Pathway: Biosynthesis of nucleotide sugars - Mycolicibacterium gadium
KEGG pathway mgad01250
Organism: Mycolicibacterium gadium (Prokaryotes > Bacteria > Actinomycetota > Mycolicibacterium)
Projected from a reference pathway through KEGG orthologs, so not all of it need apply to this organism.
Class: Pathway map

UDP-MurNAc biosynthesis, Fru-6P => UDP-MurNAc (module M00995, complete in this genome)
(1) D-Fructose 6-phosphate => D-Glucosamine 6-phosphate. L-Glutamine + D-Fructose 6-phosphate <=> L-Glutamate + D-Glucosamine 6-phosphate (R00768, EC 2.6.1.16). Catalysed by glutamine---fructose-6-phosphate transaminase (isomerizing): glmS (MGAD_26860).
(2) D-Glucosamine 6-phosphate => alpha-D-Glucosamine 1-phosphate. alpha-D-Glucosamine 1-phosphate <=> D-Glucosamine 6-phosphate (R02060, EC 5.4.2.10). Catalysed by phosphoglucosamine mutase: glmM (MGAD_26930).
(3) alpha-D-Glucosamine 1-phosphate => N-Acetyl-alpha-D-glucosamine 1-phosphate. Acetyl-CoA + alpha-D-Glucosamine 1-phosphate <=> CoA + N-Acetyl-alpha-D-glucosamine 1-phosphate (R05332, EC 2.3.1.157). Catalysed by bifunctional UDP-N-acetylglucosamine pyrophosphorylase / glucosamine-1-phosphate N-acetyltransferase: glmU (MGAD_31060).
(4) N-Acetyl-alpha-D-glucosamine 1-phosphate => UDP-N-acetyl-alpha-D-glucosamine. UTP + N-Acetyl-alpha-D-glucosamine 1-phosphate <=> Diphosphate + UDP-N-acetyl-alpha-D-glucosamine (R00416, EC 2.7.7.23). Catalysed by bifunctional UDP-N-acetylglucosamine pyrophosphorylase / glucosamine-1-phosphate N-acetyltransferase: glmU.
(5) UDP-N-acetyl-alpha-D-glucosamine => UDP-N-acetyl-3-(1-carboxyvinyl)-D-glucosamine. Phosphoenolpyruvate + UDP-N-acetyl-alpha-D-glucosamine <=> UDP-N-acetyl-3-(1-carboxyvinyl)-D-glucosamine + Orthophosphate (R00660, EC 2.5.1.7). Catalysed by UDP-N-acetylglucosamine 1-carboxyvinyltransferase: murA (MGAD_55500).
(6) UDP-N-acetyl-3-(1-carboxyvinyl)-D-glucosamine => UDP-N-acetylmuramate. UDP-N-acetylmuramate + NAD+ <=> UDP-N-acetyl-3-(1-carboxyvinyl)-D-glucosamine + NADH + H+ (R03191, EC 1.3.1.98). Catalysed by UDP-N-acetylmuramate dehydrogenase: murB (MGAD_49110). Alternatively: UDP-N-acetylmuramate + NADP+ <=> UDP-N-acetyl-3-(1-carboxyvinyl)-D-glucosamine + NADPH + H+ (R03192, EC 1.3.1.98). Catalysed by UDP-N-acetylmuramate dehydrogenase: murB.

UDP-Glc biosynthesis, Glc => UDP-Glc (module M00549, complete in this genome)
(1) alpha-D-Glucose => alpha-D-Glucose 6-phosphate. ATP + alpha-D-Glucose <=> ADP + alpha-D-Glucose 6-phosphate (R01786, EC 2.7.1.2). Catalysed by glucokinase: MGAD_28610. Alternatively: Polyphosphate + alpha-D-Glucose <=> Polyphosphate + alpha-D-Glucose 6-phosphate (R02189, EC 2.7.1.63). Catalysed by polyphosphate glucokinase: MGAD_14750.
(2) alpha-D-Glucose 6-phosphate => D-Glucose 1-phosphate. D-Glucose 1-phosphate <=> alpha-D-Glucose 6-phosphate (R00959, EC 5.4.2.2). Catalysed by phosphoglucomutase: pgm (MGAD_20280).
(3) D-Glucose 1-phosphate => UDP-glucose. UTP + D-Glucose 1-phosphate <=> Diphosphate + UDP-glucose (R00289, EC 2.7.7.9). Catalysed by UTP--glucose-1-phosphate uridylyltransferase: galU (MGAD_32570).

dTDP-L-Rha biosynthesis, Glc-1P => dTDP-L-Rha (module M00793, complete in this genome)
(1) D-Glucose 1-phosphate => dTDP-glucose. dTTP + D-Glucose 1-phosphate <=> Diphosphate + dTDP-glucose (R02328, EC 2.7.7.24). Catalysed by glucose-1-phosphate thymidylyltransferase: rmlA (MGAD_47270).
(2) dTDP-glucose => dTDP-4-oxo-6-deoxy-D-glucose. dTDP-glucose <=> dTDP-4-oxo-6-deoxy-D-glucose + H2O (R06513, EC 4.2.1.46). Catalysed by dTDP-glucose 4,6-dehydratase: rmlB (MGAD_27350).
(3) dTDP-4-oxo-6-deoxy-D-glucose <=> dTDP-4-dehydro-beta-L-rhamnose (R06514, EC 5.1.3.13). Catalysed by dTDP-4-dehydrorhamnose 3,5-epimerase: rmlC (MGAD_27360).
(4) dTDP-4-dehydro-beta-L-rhamnose => dTDP-L-rhamnose. dTDP-L-rhamnose + NADP+ <=> dTDP-4-dehydro-beta-L-rhamnose + NADPH + H+ (R02777, EC 1.1.1.133). Catalysed by dTDP-4-dehydrorhamnose reductase: rmlD (MGAD_25300).

GDP-Man biosynthesis, Fru-6P => GDP-Man (module M01000, complete in this genome)
(1) D-Fructose 6-phosphate <=> D-Mannose 6-phosphate. D-Mannose 6-phosphate <=> D-Fructose 6-phosphate (R00772, EC 5.3.1.8). Catalysed by mannose-6-phosphate isomerase: manA (MGAD_25190).
(2) D-Mannose 6-phosphate <=> D-Mannose 1-phosphate (R01818, EC 5.4.2.8). Catalysed by phosphomannomutase: manB (MGAD_25210), MGAD_25850.
(3) D-Mannose 1-phosphate => GDP-mannose. GTP + D-Mannose 1-phosphate <=> Diphosphate + GDP-mannose (R00885, EC 2.7.7.13). Catalysed by mannose-1-phosphate guanylyltransferase: MGAD_25280.

UDP-GlcA/GalA biosynthesis, UDP-Glc => UDP-GlcA => UDP-GalA (module M00999, complete in this genome)
(1) UDP-glucose => UDP-glucuronate. UDP-glucose + H2O + 2 NAD+ <=> UDP-glucuronate + 2 NADH + 2 H+ (R00286, EC 1.1.1.22). Catalysed by UDPglucose 6-dehydrogenase: MGAD_47220.
(2) UDP-glucuronate <=> UDP-D-galacturonate (R01385, EC 5.1.3.6). Catalysed by UDP-glucuronate 4-epimerase: MGAD_54570, MGAD_56830.

UDP-Galf biosynthesis, UDP-Glc => UDP-Galf (module M01004, complete in this genome)
(1) UDP-glucose <=> UDP-alpha-D-galactose (R00291, EC 5.1.3.2). Catalysed by UDP-glucose 4-epimerase: MGAD_27820, MGAD_35240, MGAD_38420, MGAD_49280.
(2) UDP-alpha-D-galactose <=> UDP-alpha-D-galactofuranose (R00505, EC 5.4.99.9). Catalysed by UDP-galactopyranose mutase: glf (MGAD_40680).

Further reactions
* Sedoheptulose 7-phosphate <=> D-glycero-beta-D-manno-Heptose 7-phosphate (R05645, EC 5.3.1.28). Catalysed by D-sedoheptulose 7-phosphate isomerase: gmhA (MGAD_46270).
* D-Glucose 1-phosphate => CDP-glucose. CTP + D-Glucose 1-phosphate <=> Diphosphate + CDP-glucose (R00956, EC 2.7.7.33). Catalysed by glucose-1-phosphate cytidylyltransferase: MGAD_37170.
* Sedoheptulose 7-phosphate <=> D-glycero-alpha-D-manno-Heptose 7-phosphate (R09769, EC 5.3.1.28). Catalysed by D-sedoheptulose 7-phosphate isomerase: gmhA.
* D-Glucose 1-phosphate => ADP-glucose. ATP + D-Glucose 1-phosphate <=> Diphosphate + ADP-glucose (R00948, EC 2.7.7.27). Catalysed by glucose-1-phosphate adenylyltransferase: glgC (MGAD_53830).
* dTDP-6-deoxy-beta-L-talose <=> dTDP-L-rhamnose (R10279, EC 5.1.3.25). Catalysed by dTDP-L-rhamnose 4-epimerase: MGAD_49690.
* alpha-D-Glucose 6-phosphate <=> D-Fructose 6-phosphate (R13199, EC 5.3.1.9). Catalysed by glucose-6-phosphate isomerase: pgi (MGAD_32990).
* UDP-L-arabinose <=> UDP-L-arabinofuranose (R09009, EC 5.4.99.9). Catalysed by UDP-galactopyranose mutase: glf.
* D-Fructose => D-Fructose 6-phosphate. ATP + D-Fructose <=> ADP + D-Fructose 6-phosphate (R00760, EC 2.7.1.4). Catalysed by fructokinase: MGAD_33280.

Modules complete in this genome
* UDP-Glc biosynthesis, Glc => UDP-Glc (M00549)
* dTDP-L-Rha biosynthesis, Glc-1P => dTDP-L-Rha (M00793)
* UDP-GlcNAc biosynthesis, prokaryotes, Fru-6P => UDP-GlcNAc (M00909)
* UDP-MurNAc biosynthesis, Fru-6P => UDP-MurNAc (M00995)
* UDP-GlcA/GalA biosynthesis, UDP-Glc => UDP-GlcA => UDP-GalA (M00999)
* UDP-Galf biosynthesis, UDP-Glc => UDP-Galf (M01004)
* GDP-Man biosynthesis, Fru-6P => GDP-Man (M01000)
